GCA_900106755.1 (dienerlab/2026_strain_course): trehalose degradation VI (periplasmic)
Organism: an organism or community that the file does not name
5 reactions and 6 genes.

reaction | equation | compartment | EC | gene rule | PMID
alpha,alpha-Trehalose glucohydrolase | H2O + TRHL -> 2 D-Glucose | cytosol | 3.2.1.28 | FNNN01000047_1_12 | -
D-glucose 1-epimerase | D-Glucose <-> beta-D-Glucose | cytosol | 5.1.3.3 | FNNN01000021_1_59 or FNNN01000021_1_72 or FNNN01000022_1_40 or FNNN01000029_1_12 or FNNN01000029_1_16 | -
aldose-1-epimerase | beta D-Galactose <-> Galactose | cytosol | 5.1.3.3 | FNNN01000021_1_59 or FNNN01000021_1_72 or FNNN01000022_1_40 or FNNN01000029_1_12 or FNNN01000029_1_16 | -
R06103 | H2O + TRHL -> 2 ALPHA-D-GLUCOSE | cytosol | 3.2.1.28 | FNNN01000047_1_12 | -
Trehalase | H2O + TRHL -> 2 beta-D-Glucose | cytosol | 3.2.1.28 | FNNN01000047_1_12 | -